Oxidative Phosphorylation in an organism or community that the file does not name
Subsystem of GSMM_BcAH187_C3 (1) (jplfaria/play), a genome-scale metabolic model of an organism or community that the file does not name. It holds 24 reactions and 36 genes.
The model file names no subsystems; reactions are grouped by the subsystem or pathway that their identifiers have in BiGG, VMH, KEGG or MetaCyc, so a group may be only a fragment of its pathway.

1. Calcium transport via ABC system (CA2abc), EC 3.6.3.8
   ATP [cytosol] + H2O [cytosol] + Calcium [extracellular space] → ADP [cytosol] + Calcium [cytosol] + H+ [cytosol] + Phosphate [cytosol]
   Genes: G_WP_000073700_1

2. Cytochrome oxidase bd (ubiquinol-8: 2 protons) (CYTBD)
   2 H+ [cytosol] + 0.5 O2 [cytosol] + Ubiquinol-8 [cytosol] → H2O [cytosol] + Ubiquinone-8 [cytosol] + 2 H+ [extracellular space]
   Genes: G_WP_001167310_1

3. Glycerol-3-phosphate dehydrogenase (ubiquinone-8) (G3PD5)
   Glycerol 3-phosphate + Ubiquinone-8 → Dihydroxyacetone phosphate + Ubiquinol-8  (cytosol)
   Genes: G_WP_000182238_1

4. L-Lactate dehydrogenase (ubiquinone) (L_LACD2), EC 1.1.2.3
   L-Lactate + Ubiquinone-8 → Pyruvate + Ubiquinol-8  (cytosol)
   Genes: G_WP_000061914_1 and G_WP_000147208_1 and G_WP_000869149_1

5. NADH dehydrogenase (ubiquinone-8 & 3 protons) (periplasm) (NADH16pp), EC 1.6.5.3
   4 H+ [cytosol] + Nicotinamide adenine dinucleotide - reduced [cytosol] + Ubiquinone-8 [cytosol] → Nicotinamide adenine dinucleotide [cytosol] + Ubiquinol-8 [cytosol] + 3 H+ [periplasm]
   Genes: G_WP_001283193_1

6. NADH dehydrogenase (ubiquinone-8 ) (NADH5)
   H+ + Nicotinamide adenine dinucleotide - reduced + Ubiquinone-8 → Nicotinamide adenine dinucleotide + Ubiquinol-8  (cytosol)
   Genes: G_WP_000236331_1 or G_WP_002081244_1 or (G_WP_000745339_1 and G_WP_000908900_1)

7. NADPH Quinone Reductase (Ubiquinone-8) (NADPHQR2)
   H+ + Nicotinamide adenine dinucleotide phosphate - reduced + Ubiquinone-8 → Nicotinamide adenine dinucleotide phosphate + Ubiquinol-8  (cytosol)
   Genes: G_WP_000645253_1 or G_WP_000789166_1

8. Nitrate reductase (Ubiquinol-8) (NO3R1)
   2 H+ [cytosol] + Nitrate [cytosol] + Ubiquinol-8 [cytosol] → H2O [cytosol] + Nitrite [cytosol] + Ubiquinone-8 [cytosol] + 2 H+ [extracellular space]
   Genes: G_WP_000969204_1

9. Nitrite Reductase (NADH) (NTRIR2x), EC 1.7.1.4
   5 H+ + 3 Nicotinamide adenine dinucleotide - reduced + Nitrite → 2 H2O + 3 Nicotinamide adenine dinucleotide + Ammonium  (cytosol)
   Genes: G_WP_000616695_1 and G_WP_000746911_1

10. Succinate dehyrdogenase (SUCD4)
   Flavin adenine dinucleotide reduced + Ubiquinone-8 → Flavin adenine dinucleotide oxidized + Ubiquinol-8  (cytosol)
   Genes: G_WP_000676735_1

11. Thioredoxin reductase (NADPH) (TRDR), EC 1.8.1.9
   H+ + Nicotinamide adenine dinucleotide phosphate - reduced + Oxidized thioredoxin → Nicotinamide adenine dinucleotide phosphate + Reduced thioredoxin  (cytosol)
   Genes: G_WP_000599494_1 or G_WP_000658777_1 or G_WP_000733158_1 or G_WP_000829779_1 or G_WP_000838188_1 or G_WP_001018943_1 or G_WP_001078293_1 or G_WP_001168493_1 or G_WP_001288072_1 or G_WP_002080923_1

12. Cytochrome oxidase bd (menaquinol-8: 2 protons) (periplasm) (CYTBD2pp)
   2 H+ [cytosol] + Menaquinol 8 [cytosol] + 0.5 O2 [cytosol] → H2O [cytosol] + Menaquinone 8 [cytosol] + 2 H+ [periplasm]
   Genes: G_WP_000017662_1 and G_WP_000824070_1 and G_WP_001286199_1

13. Glycerol-3-phosphate dehydrogenase (menaquinone-8) (G3PD6)
   Glycerol 3-phosphate + Menaquinone 8 → Dihydroxyacetone phosphate + Menaquinol 8  (cytosol)
   Genes: G_WP_000182238_1

14. Nitrate reductase (Menaquinol-8) (NO3R2)
   2 H+ [cytosol] + Menaquinol 8 [cytosol] + Nitrate [cytosol] → H2O [cytosol] + Menaquinone 8 [cytosol] + Nitrite [cytosol] + 2 H+ [extracellular space]
   Genes: G_WP_000969204_1

15. L-Lactate dehydrogenase (menaquinone) (L_LACD3), EC 1.1.2.3
   L-Lactate + Menaquinone 8 → Menaquinol 8 + Pyruvate  (cytosol)
   Genes: G_WP_000061914_1 and G_WP_000147208_1 and G_WP_000869149_1

16. NADH dehydrogenase (menaquinone-8 & 0 protons) (NADH10)
   H+ + Menaquinone 8 + Nicotinamide adenine dinucleotide - reduced → Menaquinol 8 + Nicotinamide adenine dinucleotide  (cytosol)
   Genes: G_WP_000236331_1 or (G_WP_000745339_1 and G_WP_000908900_1)

17. NADH dehydrogenase (menaquinone-8 & 3 protons) (periplasm) (NADH17pp), EC 1.6.5.3
   4 H+ [cytosol] + Menaquinone 8 [cytosol] + Nicotinamide adenine dinucleotide - reduced [cytosol] → Menaquinol 8 [cytosol] + Nicotinamide adenine dinucleotide [cytosol] + 3 H+ [periplasm]
   Genes: (G_WP_000236331_1 and G_WP_000573430_1) or (G_WP_000100084_1 and G_WP_000236331_1 and G_WP_000568208_1 and G_WP_000573430_1 and G_WP_000621449_1 and G_WP_000998915_1 and G_WP_001012803_1 and G_WP_001283193_1 and G_WP_002081244_1)

18. NADH dehydrogenase (menaquinone-8 & 2 protons) (NADH7), EC 1.6.5.3
   3 H+ [cytosol] + Menaquinone 8 [cytosol] + Nicotinamide adenine dinucleotide - reduced [cytosol] → Menaquinol 8 [cytosol] + Nicotinamide adenine dinucleotide [cytosol] + 2 H+ [extracellular space]
   Genes: G_WP_000745339_1 and G_WP_000908900_1

19. NADPH Quinone Reductase (Menaquinone-8) (NADPHQR3)
   H+ + Menaquinone 8 + Nicotinamide adenine dinucleotide phosphate - reduced → Menaquinol 8 + Nicotinamide adenine dinucleotide phosphate  (cytosol)
   Genes: G_WP_000789166_1

20. Dimethyl sulfoxide reductase (Demethylmenaquinol 8) (DMSOR2e)
   2-Demethylmenaquinol 8 [cytosol] + Dimethyl sulfoxide [extracellular space] → 2-Demethylmenaquinone 8 [cytosol] + Dimethyl sulfide [extracellular space] + H2O [extracellular space]

21. Glycerol-3-phosphate dehydrogenase (demethylmenaquinone-8) (G3PD7), EC 1.1.99.5
   2-Demethylmenaquinone 8 + Glycerol 3-phosphate → 2-Demethylmenaquinol 8 + Dihydroxyacetone phosphate  (cytosol)
   Genes: G_WP_000182238_1

22. NADH dehydrogenase (demethylmenaquinone-8 & 2.8 protons) (NADH8), EC 1.6.5.3
   2-Demethylmenaquinone 8 [cytosol] + 3.8 H+ [cytosol] + Nicotinamide adenine dinucleotide - reduced [cytosol] → 2-Demethylmenaquinol 8 [cytosol] + Nicotinamide adenine dinucleotide [cytosol] + 2.8 H+ [extracellular space]
   Genes: G_WP_000745339_1 and G_WP_000908900_1

23. NADH dehydrogenase (demethylmenaquinone-8 & 0 protons) (NADH9)
   2-Demethylmenaquinone 8 + H+ + Nicotinamide adenine dinucleotide - reduced → 2-Demethylmenaquinol 8 + Nicotinamide adenine dinucleotide  (cytosol)
   Genes: G_WP_000236331_1 or (G_WP_000745339_1 and G_WP_000908900_1)

24. NADPH Quinone Reductase (2-Demethylmenaquinone-8) (NADPHQR4)
   2-Demethylmenaquinone 8 + H+ + Nicotinamide adenine dinucleotide phosphate - reduced → 2-Demethylmenaquinol 8 + Nicotinamide adenine dinucleotide phosphate  (cytosol)
   Genes: G_WP_000789166_1